AGORA 1.03 Streptococcus cristatus ATCC 51100: Fatty acid synthesis
Organism: Streptococcus cristatus ATCC 51100
93 reactions and 5 genes.

1. 10-methyl-undecanoyl-ACPmalonyl-[acyl-carrier-protein] C-acyltransferase (decarboxylating) (3OAS10M11)
   10-methyl-undecanoyl-ACP + proton + Malonyl-[acyl-carrier protein] -> 12-methyl-3-oxo-tridecanoyl-ACP + acyl carrier protein + carbon dioxide  (cytosol)
   Genes: g.3631.peg.1668 and g.3631.peg.1602

2. 12-methyl-3-oxo-tridecanoyl-ACPNADP+ oxidoreductase (3OAR12M13)
   12-methyl-3-oxo-tridecanoyl-ACP + proton + Nicotinamide adenine dinucleotide phosphate - reduced <-> 12-methyl-3-hydroxy-tridecanoyl-ACP + Nicotinamide adenine dinucleotide phosphate  (cytosol)
   Genes: g.3631.peg.208 or g.3631.peg.1764

3. acyl-[acyl-carrier-protein] synthetase  (n-C18:0) (AACPS6), EC 6.2.1.20
   acyl carrier protein + ATP + octadecanoate (n-C18:0) -> AMP + Octadecanoyl-ACP (n-C18:0ACP) + Diphosphate  (cytosol)

4. acyl-[acyl-carrier-protein] synthetase  (n-C12:0) (AACPS7), EC 6.2.1.
   acyl carrier protein + ATP + laurate -> AMP + Dodecanoyl-ACP (n-C12:0ACP) + Diphosphate  (cytosol)

5. 3-oxoacyl-[acyl-carrier-protein] synthase (n-C14:0) (3OAS140), EC 2.3.1.86
   Dodecanoyl-ACP (n-C12:0ACP) + proton + Malonyl-[acyl-carrier protein] -> 3-Oxotetradecanoyl-[acyl-carrier protein] + acyl carrier protein + carbon dioxide  (cytosol)
   Genes: g.3631.peg.1602 and g.3631.peg.1668

6. 3-oxoacyl-[acyl-carrier-protein] reductase (n-C14:0) (3OAR140), EC 1.1.1.100, 2.3.1.-, 2.3.1.85
   3-Oxotetradecanoyl-[acyl-carrier protein] + proton + Nicotinamide adenine dinucleotide phosphate - reduced <-> (R)-3-Hydroxytetradecanoyl-[acyl-carrier protein] + Nicotinamide adenine dinucleotide phosphate  (cytosol)
   Genes: g.3631.peg.1764 or g.3631.peg.208

7. 12-methyl-tridecanoyl-ACPmalonyl-[acyl-carrier-protein] C-acyltransferase (decarboxylating) (3OAS12M13)
   12-methyl-tridecanoyl-ACP + proton + Malonyl-[acyl-carrier protein] -> 14-methyl-3-oxo-pentadecanoyl-ACP + acyl carrier protein + carbon dioxide  (cytosol)
   Genes: g.3631.peg.1668 and g.3631.peg.1602

8. 14-methyl-3-oxo-pentadecanoyl-ACPNADP+ oxidoreductase (3OAR14M15)
   14-methyl-3-oxo-pentadecanoyl-ACP + proton + Nicotinamide adenine dinucleotide phosphate - reduced <-> 14-methyl-3-hydroxy-pentadecanoyl-ACP + Nicotinamide adenine dinucleotide phosphate  (cytosol)
   Genes: g.3631.peg.208 or g.3631.peg.1764

9. 2-methylpropionyl-ACPmalonyl-[acyl-carrier-protein] C-acyltransferase (decarboxylating) (3OAS2M3)
   2-methylpropionyl-ACP,isobutyryl-ACP + proton + Malonyl-[acyl-carrier protein] -> 4-methyl-3-oxo-pentanoyl-ACP + acyl carrier protein + carbon dioxide  (cytosol)
   Genes: g.3631.peg.1602 and g.3631.peg.1668

10. 4-methyl-3-oxo-pentanoyl-ACPNADP+ oxidoreductase (3OAR4M5)
   4-methyl-3-oxo-pentanoyl-ACP + proton + Nicotinamide adenine dinucleotide phosphate - reduced <-> 4-methyl-3-hydroxy-pentanoyl-ACP + Nicotinamide adenine dinucleotide phosphate  (cytosol)
   Genes: g.3631.peg.208 or g.3631.peg.1764

11. 3-methylbutanoyl-ACPmalonyl-[acyl-carrier-protein] C-acyltransferase (decarboxylating) (3OAS3M4)
   3-methylbutanoyl-ACP,isovaleryl-ACP + proton + Malonyl-[acyl-carrier protein] -> 5-methyl-3-oxo-hexanoyl-ACP + acyl carrier protein + carbon dioxide  (cytosol)
   Genes: g.3631.peg.1602 and g.3631.peg.1668

12. 5-methyl-3-oxo-hexanoyl-ACPNADP+ oxidoreductase (3OAR5M6)
   5-methyl-3-oxo-hexanoyl-ACP + proton + Nicotinamide adenine dinucleotide phosphate - reduced <-> 5-methyl-3-hydroxy-hexanoyl-ACP + Nicotinamide adenine dinucleotide phosphate  (cytosol)
   Genes: g.3631.peg.1764 or g.3631.peg.208

13. 5-methyl-3-hydroxy-hexanoyl-ACP hydro-lyase (3HAD5M6)
   5-methyl-3-hydroxy-hexanoyl-ACP -> 5-methyl-trans-hex-2-enoyl-ACP + Water  (cytosol)
   Genes: unknown gene

14. 5-methyl-trans-hex-2-enoyl-ACPNAD+ oxidoreductase (A-specific) (EAR5M6x)
   5-methyl-trans-hex-2-enoyl-ACP + proton + Nicotinamide adenine dinucleotide - reduced -> 5-methyl-hexanoyl-ACP + Nicotinamide adenine dinucleotide  (cytosol)
   Genes: unknown gene

15. 5-methyl-hexanoyl-ACPmalonyl-[acyl-carrier-protein] C-acyltransferase (decarboxylating) (3OAS5M6)
   5-methyl-hexanoyl-ACP + proton + Malonyl-[acyl-carrier protein] -> 7-methyl-3-oxo-octanoyl-ACP + acyl carrier protein + carbon dioxide  (cytosol)
   Genes: g.3631.peg.1668 and g.3631.peg.1602

16. 7-methyl-3-oxo-octanoyl-ACPNADP+ oxidoreductase (3OAR7M8)
   7-methyl-3-oxo-octanoyl-ACP + proton + Nicotinamide adenine dinucleotide phosphate - reduced <-> 7-methyl-3-hydroxy-octanoyl-ACP + Nicotinamide adenine dinucleotide phosphate  (cytosol)
   Genes: g.3631.peg.208 or g.3631.peg.1764

17. 7-methyl-3-hydroxy-octanoyl-ACP hydro-lyase (3HAD7M8)
   7-methyl-3-hydroxy-octanoyl-ACP -> 7-methyl-trans-oct-2-enoyl-ACP + Water  (cytosol)
   Genes: unknown gene

18. 7-methyl-trans-oct-2-enoyl-ACPNAD+ oxidoreductase (A-specific) (EAR7M8x)
   7-methyl-trans-oct-2-enoyl-ACP + proton + Nicotinamide adenine dinucleotide - reduced -> 7-methyl-octanoyl-ACP + Nicotinamide adenine dinucleotide  (cytosol)
   Genes: unknown gene

19. 7-methyl-octanoyl-ACPmalonyl-[acyl-carrier-protein] C-acyltransferase (decarboxylating) (3OAS7M8)
   7-methyl-octanoyl-ACP + proton + Malonyl-[acyl-carrier protein] -> 9-methyl-3-oxo-decanoyl-ACP + acyl carrier protein + carbon dioxide  (cytosol)
   Genes: g.3631.peg.1668 and g.3631.peg.1602

20. 9-methyl-3-oxo-decanoyl-ACPNADP+ oxidoreductase (3OAR9M10)
   9-methyl-3-oxo-decanoyl-ACP + proton + Nicotinamide adenine dinucleotide phosphate - reduced <-> 9-methyl-3-hydroxy-decanoyl-ACP + Nicotinamide adenine dinucleotide phosphate  (cytosol)
   Genes: g.3631.peg.1764 or g.3631.peg.208

21. 9-methyl-3-hydroxy-decanoyl-ACP hydro-lyase (3HAD9M10)
   9-methyl-3-hydroxy-decanoyl-ACP -> 9-methyl-trans-dec-2-enoyl-ACP + Water  (cytosol)
   Genes: unknown gene

22. 9-methyl-trans-dec-2-enoyl-ACPNAD+ oxidoreductase (A-specific) (EAR9M10x)
   9-methyl-trans-dec-2-enoyl-ACP + proton + Nicotinamide adenine dinucleotide - reduced -> 9-methyl-decanoyl-ACP + Nicotinamide adenine dinucleotide  (cytosol)
   Genes: unknown gene

23. 9-methyl-decanoyl-ACPmalonyl-[acyl-carrier-protein] C-acyltransferase (decarboxylating) (3OAS9M10)
   9-methyl-decanoyl-ACP + proton + Malonyl-[acyl-carrier protein] -> 11-methyl-3-oxo-dodecanoyl-ACP + acyl carrier protein + carbon dioxide  (cytosol)
   Genes: g.3631.peg.1602 and g.3631.peg.1668

24. 11-methyl-3-oxo-dodecanoyl-ACPNADP+ oxidoreductase (3OAR11M12)
   11-methyl-3-oxo-dodecanoyl-ACP + proton + Nicotinamide adenine dinucleotide phosphate - reduced <-> 11-methyl-3-hydroxy-dodecanoyl-ACP + Nicotinamide adenine dinucleotide phosphate  (cytosol)
   Genes: g.3631.peg.208 or g.3631.peg.1764

25. 11-methyl-3-hydroxy-dodecanoyl-ACP hydro-lyase (3HAD11M12)
   11-methyl-3-hydroxy-dodecanoyl-ACP -> 11-methyl-trans-dodec-2-enoyl-ACP + Water  (cytosol)
   Genes: unknown gene

26. 11-methyl-trans-dodec-2-enoyl-ACPNAD+ oxidoreductase (A-specific) (EAR11M12x)
   11-methyl-trans-dodec-2-enoyl-ACP + proton + Nicotinamide adenine dinucleotide - reduced -> 11-methyl-dodecanoyl-ACP + Nicotinamide adenine dinucleotide  (cytosol)
   Genes: unknown gene

27. 11-methyl-dodecanoyl-ACPmalonyl-[acyl-carrier-protein] C-acyltransferase (decarboxylating) (3OAS11M12)
   11-methyl-dodecanoyl-ACP + proton + Malonyl-[acyl-carrier protein] -> 13-methyl-3-oxo-tetra-decanoyl-ACP + acyl carrier protein + carbon dioxide  (cytosol)
   Genes: g.3631.peg.1602 and g.3631.peg.1668

28. 13-methyl-3-oxo-tetra-decanoyl-ACPNADP+ oxidoreductase (3OAR13M14)
   13-methyl-3-oxo-tetra-decanoyl-ACP + proton + Nicotinamide adenine dinucleotide phosphate - reduced <-> 13-methyl-3-hydroxy-tetra-decanoyl-ACP + Nicotinamide adenine dinucleotide phosphate  (cytosol)
   Genes: g.3631.peg.1764 or g.3631.peg.208

29. 13-methyl-3-hydroxy-tetra-decanoyl-ACP hydro-lyase (3HAD13M14)
   13-methyl-3-hydroxy-tetra-decanoyl-ACP -> 13-methyl-trans-tetra-dec-2-enoyl-ACP + Water  (cytosol)
   Genes: unknown gene

30. 13-methyl-trans-tetra-dec-2-enoyl-ACPNAD+ oxidoreductase (A-specific) (EAR13M14x)
   13-methyl-trans-tetra-dec-2-enoyl-ACP + proton + Nicotinamide adenine dinucleotide - reduced -> 13-methyl-tetra-decanoyl-ACP + Nicotinamide adenine dinucleotide  (cytosol)
   Genes: unknown gene

31. 13-methyl-tetra-decanoyl-ACPmalonyl-[acyl-carrier-protein] C-acyltransferase (decarboxylating) (3OAS13M14)
   13-methyl-tetra-decanoyl-ACP + proton + Malonyl-[acyl-carrier protein] -> 15-methyl-3-oxo-hexa-decanoyl-ACP + acyl carrier protein + carbon dioxide  (cytosol)
   Genes: g.3631.peg.1602 and g.3631.peg.1668

32. 15-methyl-3-oxo-hexa-decanoyl-ACPNADP+ oxidoreductase (3OAR15M16)
   15-methyl-3-oxo-hexa-decanoyl-ACP + proton + Nicotinamide adenine dinucleotide phosphate - reduced <-> 15-methyl-3-hydroxy-hexa-decanoyl-ACP + Nicotinamide adenine dinucleotide phosphate  (cytosol)
   Genes: g.3631.peg.208 or g.3631.peg.1764

33. 15-methyl-3-hydroxy-hexa-decanoyl-ACP hydro-lyase (3HAD15M16)
   15-methyl-3-hydroxy-hexa-decanoyl-ACP -> 15-methyl-trans-hexa-dec-2-enoyl-ACP + Water  (cytosol)
   Genes: unknown gene

34. 15-methyl-trans-hexa-dec-2-enoyl-ACPNAD+ oxidoreductase (A-specific) (EAR15M16x)
   15-methyl-trans-hexa-dec-2-enoyl-ACP + proton + Nicotinamide adenine dinucleotide - reduced -> 15-methyl-hexa-decanoyl-ACP + Nicotinamide adenine dinucleotide  (cytosol)
   Genes: unknown gene

35. 4-methyl-3-oxo-hexanoyl-ACPmalonyl-[acyl-carrier-protein] C-acyltransferase (decarboxylating) (3OAS4M3O6)
   2-methylbutanoyl-ACP,2-methylbutyryl-ACP + proton + Malonyl-[acyl-carrier protein] -> 4-methyl-3-oxo-hexanoyl-ACP + acyl carrier protein + carbon dioxide  (cytosol)
   Genes: g.3631.peg.1668 and g.3631.peg.1602

36. 4-methyl-3-oxo-hexanoyl-ACPNADP+ oxidoreductase (3OAR4M6)
   4-methyl-3-oxo-hexanoyl-ACP + proton + Nicotinamide adenine dinucleotide phosphate - reduced <-> 4-methyl-3-hydroxy-hexanoyl-ACP + Nicotinamide adenine dinucleotide phosphate  (cytosol)
   Genes: g.3631.peg.208 or g.3631.peg.1764

37. 4-methyl-3-hydroxy-hexanoyl-ACP hydro-lyase (3HAD4M6)
   4-methyl-3-hydroxy-hexanoyl-ACP -> 4-methyl-trans-hex-2-enoyl-ACP + Water  (cytosol)
   Genes: unknown gene

38. 4-methyl-trans-hex-2-enoyl-ACPNAD+ oxidoreductase (A-specific) (EAR4M6x)
   4-methyl-trans-hex-2-enoyl-ACP + proton + Nicotinamide adenine dinucleotide - reduced -> 4-methyl-hexanoyl-ACP + Nicotinamide adenine dinucleotide  (cytosol)
   Genes: unknown gene

39. 4-methyl-hexanoyl-ACPmalonyl-[acyl-carrier-protein] C-acyltransferase (decarboxylating) (3OAS4M6)
   4-methyl-hexanoyl-ACP + proton + Malonyl-[acyl-carrier protein] -> 6-methyl-3-oxo-octanoyl-ACP + acyl carrier protein + carbon dioxide  (cytosol)
   Genes: g.3631.peg.1668 and g.3631.peg.1602

40. 6-methyl-3-oxo-octanoyl-ACPNADP+ oxidoreductase (3OAR6M8)
   6-methyl-3-oxo-octanoyl-ACP + proton + Nicotinamide adenine dinucleotide phosphate - reduced <-> 6-methyl-3-hydroxy-octanoyl-ACP + Nicotinamide adenine dinucleotide phosphate  (cytosol)
   Genes: g.3631.peg.1764 or g.3631.peg.208

41. 6-methyl-3-hydroxy-octanoyl-ACP hydro-lyase (3HAD6M8)
   6-methyl-3-hydroxy-octanoyl-ACP -> 6-methyl-trans-oct-2-enoyl-ACP + Water  (cytosol)
   Genes: unknown gene

42. 6-methyl-trans-oct-2-enoyl-ACPNAD+ oxidoreductase (A-specific) (EAR6M8x)
   6-methyl-trans-oct-2-enoyl-ACP + proton + Nicotinamide adenine dinucleotide - reduced -> 6-methyl-octanoyl-ACP + Nicotinamide adenine dinucleotide  (cytosol)
   Genes: unknown gene

43. 6-methyl-octanoyl-ACPmalonyl-[acyl-carrier-protein] C-acyltransferase (decarboxylating) (3OAS6M8)
   6-methyl-octanoyl-ACP + proton + Malonyl-[acyl-carrier protein] -> 8-methyl-3-oxo-decanoyl-ACP + acyl carrier protein + carbon dioxide  (cytosol)
   Genes: g.3631.peg.1602 and g.3631.peg.1668

44. 8-methyl-3-oxo-decanoyl-ACPNADP+ oxidoreductase (3OAR8M10)
   8-methyl-3-oxo-decanoyl-ACP + proton + Nicotinamide adenine dinucleotide phosphate - reduced <-> 8-methyl-3-hydroxy-decanoyl-ACP + Nicotinamide adenine dinucleotide phosphate  (cytosol)
   Genes: g.3631.peg.208 or g.3631.peg.1764

45. 8-methyl-3-hydroxy-decanoyl-ACP hydro-lyase (3HAD8M10)
   8-methyl-3-hydroxy-decanoyl-ACP -> 8-methyl-trans-dec-2-enoyl-ACP + Water  (cytosol)
   Genes: unknown gene

46. 8-methyl-trans-dec-2-enoyl-ACPNAD+ oxidoreductase (A-specific) (EAR8M10x)
   8-methyl-trans-dec-2-enoyl-ACP + proton + Nicotinamide adenine dinucleotide - reduced -> 8-methyl-decanoyl-ACP + Nicotinamide adenine dinucleotide  (cytosol)
   Genes: unknown gene

47. 8-methyl-decanoyl-ACPmalonyl-[acyl-carrier-protein] C-acyltransferase (decarboxylating) (3OAS8M10)
   8-methyl-decanoyl-ACP + proton + Malonyl-[acyl-carrier protein] -> 10-methyl-3-oxo-dodecanoyl-ACP + acyl carrier protein + carbon dioxide  (cytosol)
   Genes: g.3631.peg.1668 and g.3631.peg.1602

48. 10-methyl-3-oxo-dodecanoyl-ACPNADP+ oxidoreductase (3OAR10M12)
   10-methyl-3-oxo-dodecanoyl-ACP + proton + Nicotinamide adenine dinucleotide phosphate - reduced <-> 10-methyl-3-hydroxy-dodecanoyl-ACP + Nicotinamide adenine dinucleotide phosphate  (cytosol)
   Genes: g.3631.peg.208 or g.3631.peg.1764

49. 10-methyl-3-hydroxy-dodecanoyl-ACP hydro-lyase (3HAD10M12)
   10-methyl-3-hydroxy-dodecanoyl-ACP -> 10-methyl-trans-dodec-2-enoyl-ACP + Water  (cytosol)
   Genes: unknown gene

50. 10-methyl-trans-dodec-2-enoyl-ACPNAD+ oxidoreductase (A-specific) (EAR10M12x)
   10-methyl-trans-dodec-2-enoyl-ACP + proton + Nicotinamide adenine dinucleotide - reduced -> 10-methyl-dodecanoyl-ACP + Nicotinamide adenine dinucleotide  (cytosol)
   Genes: unknown gene

51. 10-methyl-dodecanoyl-ACPmalonyl-[acyl-carrier-protein] C-acyltransferase (decarboxylating) (3OAS10M12)
   10-methyl-dodecanoyl-ACP + proton + Malonyl-[acyl-carrier protein] -> 12-methyl-3-oxo-tetra-decanoyl-ACP + acyl carrier protein + carbon dioxide  (cytosol)
   Genes: g.3631.peg.1668 and g.3631.peg.1602

52. 12-methyl-3-oxo-tetra-decanoyl-ACPNADP+ oxidoreductase (3OAR12M14)
   12-methyl-3-oxo-tetra-decanoyl-ACP + proton + Nicotinamide adenine dinucleotide phosphate - reduced <-> 12-methyl-3-hydroxy-tetra-decanoyl-ACP + Nicotinamide adenine dinucleotide phosphate  (cytosol)
   Genes: g.3631.peg.208 or g.3631.peg.1764

53. 12-methyl-3-hydroxy-tetra-decanoyl-ACP hydro-lyase (3HAD12M14)
   12-methyl-3-hydroxy-tetra-decanoyl-ACP -> 12-methyl-trans-tetra-dec-2-enoyl-ACP + Water  (cytosol)
   Genes: unknown gene

54. 12-methyl-trans-tetra-dec-2-enoyl-ACPNAD+ oxidoreductase (A-specific) (EAR12M14x)
   12-methyl-trans-tetra-dec-2-enoyl-ACP + proton + Nicotinamide adenine dinucleotide - reduced -> 12-methyl-tetra-decanoyl-ACP + Nicotinamide adenine dinucleotide  (cytosol)
   Genes: unknown gene

55. 12-methyl-tetra-decanoyl-ACPmalonyl-[acyl-carrier-protein] C-acyltransferase (decarboxylating) (3OAS12M14)
   12-methyl-tetra-decanoyl-ACP + proton + Malonyl-[acyl-carrier protein] -> 14-methyl-3-oxo-hexa-decanoyl-ACP + acyl carrier protein + carbon dioxide  (cytosol)
   Genes: g.3631.peg.1668 and g.3631.peg.1602

56. 14-methyl-3-oxo-hexa-decanoyl-ACPNADP+ oxidoreductase (3OAR14M16)
   14-methyl-3-oxo-hexa-decanoyl-ACP + proton + Nicotinamide adenine dinucleotide phosphate - reduced <-> 14-methyl-3-hydroxy-hexa-decanoyl-ACP + Nicotinamide adenine dinucleotide phosphate  (cytosol)
   Genes: g.3631.peg.208 or g.3631.peg.1764

57. 14-methyl-3-hydroxy-hexa-decanoyl-ACP hydro-lyase (3HAD14M16)
   14-methyl-3-hydroxy-hexa-decanoyl-ACP -> 14-methyl-trans-hexa-dec-2-enoyl-ACP + Water  (cytosol)
   Genes: unknown gene

58. 14-methyl-trans-hexa-dec-2-enoyl-ACPNAD+ oxidoreductase (A-specific) (EAR14M16x)
   14-methyl-trans-hexa-dec-2-enoyl-ACP + proton + Nicotinamide adenine dinucleotide - reduced -> 14-methyl-hexa-decanoyl-ACP + Nicotinamide adenine dinucleotide  (cytosol)
   Genes: unknown gene

59. 4-methyl-pentanoyl-ACPmalonyl-[acyl-carrier-protein] C-acyltransferase (decarboxylating) (3OAS4M5)
   4-methyl-pentanoyl-ACP + proton + Malonyl-[acyl-carrier protein] -> 6-methyl-3-oxo-heptanoyl-ACP + acyl carrier protein + carbon dioxide  (cytosol)
   Genes: g.3631.peg.1602 and g.3631.peg.1668

60. 6-methyl-3-oxo-heptanoyl-ACPNADP+ oxidoreductase (3OAR6M7)
   6-methyl-3-oxo-heptanoyl-ACP + proton + Nicotinamide adenine dinucleotide phosphate - reduced <-> 6-methyl-3-hydroxy-heptanoyl-ACP + Nicotinamide adenine dinucleotide phosphate  (cytosol)
   Genes: g.3631.peg.208 or g.3631.peg.1764

61. 6-methyl-heptanoyl-ACPmalonyl-[acyl-carrier-protein] C-acyltransferase (decarboxylating) (3OAS6M7)
   6-methyl-heptanoyl-ACP + proton + Malonyl-[acyl-carrier protein] -> 8-methyl-3-oxo-nonanoyl-ACP + acyl carrier protein + carbon dioxide  (cytosol)
   Genes: g.3631.peg.1602 and g.3631.peg.1668

62. 8-methyl-3-oxo-nonanoyl-ACPNADP+ oxidoreductase (3OAR8M9)
   8-methyl-3-oxo-nonanoyl-ACP + proton + Nicotinamide adenine dinucleotide phosphate - reduced <-> 8-methyl-3-hydroxy-nonanoyl-ACP + Nicotinamide adenine dinucleotide phosphate  (cytosol)
   Genes: g.3631.peg.208 or g.3631.peg.1764

63. 8-methyl-nonanoyl-ACPmalonyl-[acyl-carrier-protein] C-acyltransferase (decarboxylating) (3OAS8M9)
   8-methyl-nonanoyl-ACP + proton + Malonyl-[acyl-carrier protein] -> 10-methyl-3-oxo-undecanoyl-ACP + acyl carrier protein + carbon dioxide  (cytosol)
   Genes: g.3631.peg.1602 and g.3631.peg.1668

64. 10-methyl-3-oxo-undecanoyl-ACPNADP+ oxidoreductase (3OAR10M11)
   10-methyl-3-oxo-undecanoyl-ACP + proton + Nicotinamide adenine dinucleotide phosphate - reduced <-> 10-methyl-3-hydroxy-undecanoyl-ACP + Nicotinamide adenine dinucleotide phosphate  (cytosol)
   Genes: g.3631.peg.1764 or g.3631.peg.208

65. enoyl-[acyl-carrier-protein] reductase (NADH) (n-C10:0) (EAR100x), EC 2.3.1.-
   proton + Nicotinamide adenine dinucleotide - reduced + trans-Dec-2-enoyl-[acyl-carrier protein] -> Decanoyl-ACP (n-C10:0ACP) + Nicotinamide adenine dinucleotide  (cytosol)

66. 3-oxoacyl-[acyl-carrier-protein] synthase (n-C12:0) (3OAS120), EC 2.3.1.86
   Decanoyl-ACP (n-C10:0ACP) + proton + Malonyl-[acyl-carrier protein] -> 3-Oxododecanoyl-[acyl-carrier protein] + acyl carrier protein + carbon dioxide  (cytosol)
   Genes: g.3631.peg.1668 and g.3631.peg.1602

67. 3-oxoacyl-[acyl-carrier-protein] reductase (n-C12:0) (3OAR120), EC 1.1.1.100, 2.3.1.-, 2.3.1.85
   3-Oxododecanoyl-[acyl-carrier protein] + proton + Nicotinamide adenine dinucleotide phosphate - reduced <-> (R)-3-Hydroxydodecanoyl-[acyl-carrier protein] + Nicotinamide adenine dinucleotide phosphate  (cytosol)
   Genes: g.3631.peg.1764 or g.3631.peg.208

68. enoyl-[acyl-carrier-protein] reductase (NADH) (n-C12:0) (EAR120x), EC 2.3.1.-
   proton + Nicotinamide adenine dinucleotide - reduced + trans-Dodec-2-enoyl-[acyl-carrier protein] -> Dodecanoyl-ACP (n-C12:0ACP) + Nicotinamide adenine dinucleotide  (cytosol)

69. enoyl-[acyl-carrier-protein] reductase (NADH) (n-C12:1) (EAR121x), EC 1.3.1.9
   proton + Nicotinamide adenine dinucleotide - reduced + trans-3-cis-5-dodecenoyl-[acyl-carrier protein] -> cis-dodec-5-enoyl-[acyl-carrier protein] (n-C12:1) + Nicotinamide adenine dinucleotide  (cytosol)

70. enoyl-[acyl-carrier-protein] reductase (NADH) (n-C14:0) (EAR140x), EC 2.3.1.-
   proton + Nicotinamide adenine dinucleotide - reduced + trans-Tetradec-2-enoyl-[acyl-carrier protein] -> Myristoyl-ACP (n-C14:0ACP) + Nicotinamide adenine dinucleotide  (cytosol)

71. 3-oxoacyl-[acyl-carrier-protein] synthase (n-C16:0) (3OAS160), EC 2.3.1.86
   proton + Malonyl-[acyl-carrier protein] + Myristoyl-ACP (n-C14:0ACP) -> 3-Oxohexadecanoyl-[acyl-carrier protein] + acyl carrier protein + carbon dioxide  (cytosol)
   Genes: g.3631.peg.1602 and g.3631.peg.1668

72. 3-oxoacyl-[acyl-carrier-protein] reductase (n-C16:0) (3OAR160), EC 1.1.1.100, 2.3.1.-, 2.3.1.85
   3-Oxohexadecanoyl-[acyl-carrier protein] + proton + Nicotinamide adenine dinucleotide phosphate - reduced <-> R-3-hydroxypalmitoyl-[acyl-carrier protein] + Nicotinamide adenine dinucleotide phosphate  (cytosol)
   Genes: g.3631.peg.1764 or g.3631.peg.208

73. 3-hydroxy-palmetoyl-ACP synthesis (KAS_HP)
   2 proton + Malonyl-[acyl-carrier protein] + Myristoyl-ACP (n-C14:0ACP) + Nicotinamide adenine dinucleotide phosphate - reduced -> R-3-hydroxypalmitoyl-[acyl-carrier protein] + acyl carrier protein + carbon dioxide + Nicotinamide adenine dinucleotide phosphate  (cytosol)

74. enoyl-[acyl-carrier-protein] reductase (NADH) (n-C14:1) (EAR141x), EC 1.3.1.9
   proton + Nicotinamide adenine dinucleotide - reduced + trans-3-cis-7-myristoleoyl-[acyl-carrier protein] -> Nicotinamide adenine dinucleotide + cis-tetradec-7-enoyl-[acyl-carrier protein] (n-C14:1)  (cytosol)

75. enoyl-[acyl-carrier-protein] reductase (NADH) (n-C16:0) (EAR160x), EC 1.3.1.9
   proton + Nicotinamide adenine dinucleotide - reduced + trans-Hexadec-2-enoyl-[acyl-carrier protein] -> Nicotinamide adenine dinucleotide + Palmitoyl-ACP (n-C16:0ACP)  (cytosol)

76. 3-oxoacyl-[acyl-carrier-protein] synthase (n-C18:0) (3OAS180), EC 2.3.1.41
   proton + Malonyl-[acyl-carrier protein] + Palmitoyl-ACP (n-C16:0ACP) -> 3-Oxooctadecanoyl-[acyl-carrier protein] + acyl carrier protein + carbon dioxide  (cytosol)
   Genes: g.3631.peg.1668 and g.3631.peg.1602

77. 3-oxoacyl-[acyl-carrier-protein] reductase (n-C18:0) (3OAR180), EC 1.1.1.100
   3-Oxooctadecanoyl-[acyl-carrier protein] + proton + Nicotinamide adenine dinucleotide phosphate - reduced <-> (R)-3-Hydroxyoctadecanoyl-[acyl-carrier protein] + Nicotinamide adenine dinucleotide phosphate  (cytosol)
   Genes: g.3631.peg.208 or g.3631.peg.1764

78. enoyl-[acyl-carrier-protein] reductase (NADH) (n-C16:1) (EAR161x), EC 1.3.1.9
   proton + Nicotinamide adenine dinucleotide - reduced + trans-3-cis-9-palmitoleoyl-[acyl-carrier protein] -> cis-hexadec-9-enoyl-[acyl-carrier protein] (n-C16:1) + Nicotinamide adenine dinucleotide  (cytosol)

79. enoyl-[acyl-carrier-protein] reductase (NADH) (n-C18:0) (EAR180x), EC 1.3.1.9
   proton + Nicotinamide adenine dinucleotide - reduced + trans-octadec-2-enoyl-[acyl-carrier protein] -> Nicotinamide adenine dinucleotide + Octadecanoyl-ACP (n-C18:0ACP)  (cytosol)

80. enoyl-[acyl-carrier-protein] reductase (NADH) (n-C18:1) (EAR181x), EC 1.3.1.9
   proton + Nicotinamide adenine dinucleotide - reduced + trans-3-cis-11-vacceoyl-[acyl-carrier protein] -> Nicotinamide adenine dinucleotide + cis-octadec-11-enoyl-[acyl-carrier protein] (n-C18:1)  (cytosol)

81. enoyl-[acyl-carrier-protein] reductase (NADH) (n-C4:0) (EAR40x), EC 2.3.1.-
   But-2-enoyl-[acyl-carrier protein] + proton + Nicotinamide adenine dinucleotide - reduced -> Butyryl-ACP (n-C4:0ACP) + Nicotinamide adenine dinucleotide  (cytosol)

82. 3-oxoacyl-[acyl-carrier-protein] synthase (n-C6:0) (3OAS60), EC 2.3.1.86
   Butyryl-ACP (n-C4:0ACP) + proton + Malonyl-[acyl-carrier protein] -> 3-Oxohexanoyl-[acyl-carrier protein] + acyl carrier protein + carbon dioxide  (cytosol)
   Genes: g.3631.peg.1602 and g.3631.peg.1668

83. 3-oxoacyl-[acyl-carrier-protein] reductase (n-C6:0) (3OAR60), EC 1.1.1.100, 2.3.1.-, 2.3.1.85
   3-Oxohexanoyl-[acyl-carrier protein] + proton + Nicotinamide adenine dinucleotide phosphate - reduced <-> (R)-3-Hydroxyhexanoyl-[acyl-carrier protein] + Nicotinamide adenine dinucleotide phosphate  (cytosol)
   Genes: g.3631.peg.208 or g.3631.peg.1764

84. enoyl-[acyl-carrier-protein] reductase (NADH) (n-C6:0) (EAR60x), EC 2.3.1.-
   proton + Nicotinamide adenine dinucleotide - reduced + trans-Hex-2-enoyl-[acyl-carrier protein] -> Hexanoyl-ACP (n-C6:0ACP) + Nicotinamide adenine dinucleotide  (cytosol)

85. 3-oxoacyl-[acyl-carrier-protein] synthase (n-C8:0) (3OAS80), EC 2.3.1.86
   proton + Hexanoyl-ACP (n-C6:0ACP) + Malonyl-[acyl-carrier protein] -> 3-Oxooctanoyl-[acyl-carrier protein] + acyl carrier protein + carbon dioxide  (cytosol)
   Genes: g.3631.peg.1668 and g.3631.peg.1602

86. 3-oxoacyl-[acyl-carrier-protein] reductase (n-C8:0) (3OAR80), EC 1.1.1.100, 2.3.1.-, 2.3.1.85
   3-Oxooctanoyl-[acyl-carrier protein] + proton + Nicotinamide adenine dinucleotide phosphate - reduced <-> (R)-3-Hydroxyoctanoyl-[acyl-carrier protein] + Nicotinamide adenine dinucleotide phosphate  (cytosol)
   Genes: g.3631.peg.208 or g.3631.peg.1764

87. enoyl-[acyl-carrier-protein] reductase (NADH) (n-C8:0) (EAR80x), EC 2.3.1.-
   proton + Nicotinamide adenine dinucleotide - reduced + trans-Oct-2-enoyl-[acyl-carrier protein] -> Nicotinamide adenine dinucleotide + Octanoyl-ACP (n-C8:0ACP)  (cytosol)

88. 3-oxoacyl-[acyl-carrier-protein] synthase (n-C10:0) (3OAS100), EC 2.3.1.86
   proton + Malonyl-[acyl-carrier protein] + Octanoyl-ACP (n-C8:0ACP) -> 3-Oxodecanoyl-[acyl-carrier protein] + acyl carrier protein + carbon dioxide  (cytosol)
   Genes: g.3631.peg.1668 and g.3631.peg.1602

89. 3-oxoacyl-[acyl-carrier-protein] reductase (n-C10:0) (3OAR100), EC 1.1.1.100, 2.3.1.-, 2.3.1.85
   3-Oxodecanoyl-[acyl-carrier protein] + proton + Nicotinamide adenine dinucleotide phosphate - reduced <-> (R)-3-Hydroxydecanoyl-[acyl-carrier protein] + Nicotinamide adenine dinucleotide phosphate  (cytosol)
   Genes: g.3631.peg.208 or g.3631.peg.1764

90. 3-hydroxyacyl-CoA ((R)-3-hydroxybutanoyl-CoA) (ECOAH1R)
   (R)-3-hydroxybutanoyl-CoA(4-) <-> crotonoyl-CoA(4-) + Water  (cytosol)
   Genes: g.3631.peg.694

91. beta-ketoacyl-ACP synthase (KAS14), EC 2.3.1.-, 2.3.1.179, 2.3.1.180
   Acetyl-ACP + proton + Malonyl-[acyl-carrier protein] -> acyl carrier protein + Acetoacetyl-ACP + carbon dioxide  (cytosol)
   Genes: g.3631.peg.1668 and g.3631.peg.1602

92. 3-oxoacyl-[acyl-carrier-protein] reductase (n-C4:0) (3OAR40), EC 1.1.1.100
   Acetoacetyl-ACP + proton + Nicotinamide adenine dinucleotide phosphate - reduced <-> (3R)-3-Hydroxyacyl-[acyl-carrier protein] + Nicotinamide adenine dinucleotide phosphate  (cytosol)
   Genes: g.3631.peg.208 or g.3631.peg.1764

93. Fatty acid biosynthesis (n-C18:0) (C180SN)
   Acetoacetyl-ACP + 23 proton + 7 Malonyl-[acyl-carrier protein] + 16 Nicotinamide adenine dinucleotide phosphate - reduced -> 7 acyl carrier protein + 7 carbon dioxide + 8 Water + 16 Nicotinamide adenine dinucleotide phosphate + Octadecanoyl-ACP (n-C18:0ACP)  (cytosol)
   Genes: unknown gene

Genes: g.3631.peg.208, g.3631.peg.1764, g.3631.peg.1668, g.3631.peg.1602, g.3631.peg.694